Lipids in an organism or community that the file does not name
Subsystem of 1334_or_mb1_mdr_rdr_dp_mb2_lib_bz_fix (JorgeAEP/JorgeEspejel_MasterThesis), a genome-scale metabolic model of an organism or community that the file does not name. It holds 15 reactions and 7 genes.
The model file names no subsystems; reactions are grouped by the subsystem or pathway that their identifiers have in BiGG, VMH, KEGG or MetaCyc, so a group may be only a fragment of its pathway.

- 2 2-Methylbutanoyl-CoA + O2 → 2 Trans-2-Methylbut-2-enoyl-CoA + 2 H2O in the cytosol. Acyl CoA dehydrogenase  2 methylbutnoyl CoA (EC 1.3.99.2), encoded by BIPGIN_03715.
- ATP + CoA + Fatty acid (Iso-C14:0) ⇌ AMP + Iso C140 CoA + Diphosphate in the cytosol. Fatty acid  CoA ligase  Iso C140, encoded by BIPGIN_03775.
- 0.1 Palmitoyl-CoA (n-C16:0CoA) + 0.03 Tetradecanoyl-CoA (n-C14:0CoA) + 0.01 1 Acyl sn glycerol 3 phsophate + 0.07 Iso C170 CoA + 0.17 Anteiso C170 CoA + 0.01 Iso C140 CoA + 0.2 Iso C150 CoA + 0.34 Anteiso C150 CoA + 0.05 Iso C160 CoA + 0.03 Stearyl CoA n C180CoA ⇌ CoA + 0.01 1 2 diacyl sn glycerol 3 phosphate in the cytosol. 1 acylglycerol 3 phosphate O acyltransferase, no gene assigned.
- 0.01 1 2 diacyl sn glycerol 3 phosphate + H2O → 0.01 1 2 diacylglycerol + Phosphate in the cytosol. Phosphatidic acid phosphatase, no gene assigned.
- 0.01 1 2 diacylglycerol + 2 UDPglucose → 0.01 Diglucosyl 1 2 diacylglycerol + 2 H+ + 2 UDP in the cytosol. UDP glucosyltransferase  diglucosyl, no gene assigned.
- Glycerol 3-phosphate + 0.1 Palmitoyl-CoA (n-C16:0CoA) + 0.03 Tetradecanoyl-CoA (n-C14:0CoA) + 0.07 Iso C170 CoA + 0.17 Anteiso C170 CoA + 0.01 Iso C140 CoA + 0.2 Iso C150 CoA + 0.34 Anteiso C150 CoA + 0.05 Iso C160 CoA + 0.03 Stearyl CoA n C180CoA → CoA + 0.01 1 Acyl sn glycerol 3 phsophate in the cytosol. Glycerol 3 phosphate O acyltransferase, no gene assigned.
- ATP + CoA + Fatty acid (Iso-C15:0) ⇌ AMP + Iso C150 CoA + Diphosphate in the cytosol. Fatty acid  CoA ligase  Iso C150, encoded by BIPGIN_03775.
- ATP + CoA + Fatty acid (Anteiso-C15:0) ⇌ AMP + Anteiso C150 CoA + Diphosphate in the cytosol. Fatty acid  CoA ligase  anteiso C150, encoded by BIPGIN_03775.
- ATP + CoA + Fatty acid (iso-C16:0) ⇌ AMP + Iso C160 CoA + Diphosphate in the cytosol. Fatty acid  CoA ligase  Iso C160, encoded by BIPGIN_03775.
- ATP + CoA + Fatty acid (Iso-C17:0) ⇌ AMP + Iso C170 CoA + Diphosphate in the cytosol. Fatty acid  CoA ligase  Iso C170, encoded by BIPGIN_03775.
- ATP + CoA + Fatty acid (Anteiso-C17:0) ⇌ AMP + Anteiso C170 CoA + Diphosphate in the cytosol. Fatty acid  CoA ligase  anteiso C170, encoded by BIPGIN_03775.
- Acetoacetyl-CoA + H+ + NADH ⇌ S 3 Hydroxybutyryl CoA + NAD+ in the cytosol. 3 hydroxyacyl CoA dehydrogenase  acetoacetyl CoA (EC 1.1.1.35), encoded by BIPGIN_03936.
- S 3 Hydroxybutyryl CoA ⇌ Crotonoyl-CoA + H2O in the cytosol. 3 hydroxyacyl CoA dehydratase  3 hydroxybutanoyl CoA (EC 4.2.1.150, 4.2.1.17, 4.2.1.55), encoded by BIPGIN_03935.
- 3-Hydroxy-2-methylpropanoate + NAD+ → H+ + S Methylmalonate semialdehyde + NADH in the cytosol. 3 hydroxyacyl CoA dehydrogenase, no gene assigned.
- Acetyl-CoA + 17 H+ + 6 Malonyl CoA + 12 NADPH → 6 CO2 + 7 CoA + 5 H2O + 12 NADP+ + Tetradecanoate (n-C14:0) in the cytosol. B-ketoacyl synthetase (n-C14:0) (EC 2.3.1.41), encoded by (BIPGIN_01816 and BIPGIN_03379) or (BIPGIN_01816 and BIPGIN_03379 and BIPGIN_03761).

Genes: BIPGIN_03715, BIPGIN_03935, BIPGIN_03775, BIPGIN_03936, BIPGIN_01816, BIPGIN_03379, BIPGIN_03761